One subsystem of Mada106 (Talon-Jost/SynCom), a genome-scale metabolic model of an organism or community that the file does not name: 13 reactions and 3 genes.

reaction | equation | compartment | EC | gene rule | PMID
Adenosine aminohydrolase | H2O + H+ + Adenosine → NH3 + Inosine | cytosol | 3.5.4.4 | gnl_DSMZ_unitig_0_quiver_consensus_2348781_2347675 | -
inosine:phosphate alpha-D-ribosyltransferase | Phosphate + Inosine ⇌ Ribose 1-phosphate + HYXN | cytosol | 2.4.2.1 | gnl_DSMZ_unitig_0_quiver_consensus_2342958_2343749 | -
Deoxyinosine:orthophosphate ribosyltransferase | Phosphate + Deoxyinosine ⇌ HYXN + deoxyribose-1-phosphate | cytosol | 2.4.2.2, 2.4.2.4 | gnl_DSMZ_unitig_0_quiver_consensus_2342958_2343749 or gnl_DSMZ_unitig_0_quiver_consensus_2350440_2349277 | -
Deoxyguanosine:orthophosphate ribosyltransferase | Phosphate + Deoxyguanosine ⇌ Guanine + deoxyribose-1-phosphate | cytosol | 2.4.2.2, 2.4.2.4 | gnl_DSMZ_unitig_0_quiver_consensus_2342958_2343749 or gnl_DSMZ_unitig_0_quiver_consensus_2350440_2349277 | -
guanosine:phosphate alpha-D-ribosyltransferase | Phosphate + Guanosine ⇌ Ribose 1-phosphate + Guanine | cytosol | 2.4.2.1 | gnl_DSMZ_unitig_0_quiver_consensus_2342958_2343749 | -
Adenosine:phosphate alpha-D-ribosyltransferase | Phosphate + Adenosine ⇌ Adenine + Ribose 1-phosphate | cytosol | 2.4.2.1 | gnl_DSMZ_unitig_0_quiver_consensus_2342958_2343749 | -
Deoxyadenosine:orthophosphate ribosyltransferase | Phosphate + Deoxyadenosine ⇌ Adenine + deoxyribose-1-phosphate | cytosol | 2.4.2.1 | gnl_DSMZ_unitig_0_quiver_consensus_2342958_2343749 | -
deoxyuridine:orthophosphate 2-deoxy-D-ribosyltransferase | Phosphate + Deoxyuridine ⇌ Uracil + deoxyribose-1-phosphate | cytosol | 2.4.2.2, 2.4.2.4 | gnl_DSMZ_unitig_0_quiver_consensus_2342958_2343749 or gnl_DSMZ_unitig_0_quiver_consensus_2350440_2349277 | -
purine-nucleoside:phosphate ribosyltransferase | Phosphate + Nebularine ⇌ Ribose 1-phosphate + Purine | cytosol | 2.4.2.1 | gnl_DSMZ_unitig_0_quiver_consensus_2342958_2343749 | -
N-Ribosylnicotinamide:orthophosphate ribosyltransferase | Phosphate + N-Ribosylnicotinamide → H+ + Ribose 1-phosphate + Nicotinamide | cytosol | 2.4.2.1 | gnl_DSMZ_unitig_0_quiver_consensus_2342958_2343749 | -
Nicotinate D-ribonucleoside:orthophosphate ribosyltransferase | Phosphate + Nicotinate D-ribonucleoside → H+ + Ribose 1-phosphate + Niacin | cytosol | 2.4.2.1 | gnl_DSMZ_unitig_0_quiver_consensus_2342958_2343749 | -
Xanthosine:orthophosphate ribosyltransferase | Phosphate + Xanthosine → Ribose 1-phosphate + XAN | cytosol | 2.4.2.1 | gnl_DSMZ_unitig_0_quiver_consensus_2342958_2343749 | -
Deoxyadenosine aminohydrolase | H2O + H+ + Deoxyadenosine → NH3 + Deoxyinosine | cytosol | 3.5.4.4 | gnl_DSMZ_unitig_0_quiver_consensus_2348781_2347675 | -

Subsystem: purine deoxyribonucleosides degradation I